Pyrimidine catabolism in Escherichia coli ABU 83972
Subsystem of AGORA2 Escherichia coli ABU 83972, a genome-scale metabolic model of Escherichia coli ABU 83972, version 2.01. It holds 16 reactions and 22 genes.

1. ATP:2-deoxy-5-hydroxymethylcytidine-5-diphosphate phosphotransferase (2DOHMC5DPT)
   2-Deoxy-5-hydroxymethylcytidine-5-diphosphate + ATP <-> 2-Deoxy-5-hydroxymethylcytidine-5-triphosphate + ADP  (cytosol)
   Genes: WP_000963841.1

2. Cytosine Deaminase (CSND), EC 3.5.4.1
   cytosine + H2O + H+ -> Ammonium + uracil  (cytosol)
   Genes: ECABU_RS02175 or WP_021561578.1

3. Pyrimidine-Nucleoside Phosphorylase (Uracil) (PYNP2r), EC 2.4.2.2, 2.4.2.3
   phosphate + Uridine <-> alpha-D-Ribose 1-phosphate + uracil  (cytosol)
   Genes: WP_000045178.1 or ECABU_RS21840

4. dCTP aminohydrolase (dUMP-forming) (DCTPAH)
   dCTP + 2 H2O -> dUMP + Ammonium + Diphosphate  (cytosol)
   Genes: WP_000553553.1 or ECABU_RS12545

5. 5-Nucleotidase (dUMP) (NTD1), EC 3.1.3.5, 3.1.3.89
   dUMP + H2O -> Deoxyuridine + phosphate  (cytosol)
   Genes: (ECABU_RS02805 or ECABU_RS22450 or ECABU_RS22440 or ECABU_RS22435) or ECABU_RS15265

6. Dihydropyrimidinase (5, 6-Dihydrouracil) (DHPM1), EC 3.5.2.2
   5,6-dihydrouracil + H2O -> N-carbamoyl-beta-alaninate + H+  (cytosol)
   Genes: ECABU_RS11485 or ECABU_RS23720

7. Dihydropyrimidinase (Dihydrothymine) (DHPM2), EC 3.5.2.2
   5,6-dihydrothymine + H2O -> 3-Ureidoisobutyrate + H+  (cytosol)
   Genes: ECABU_RS23720 or ECABU_RS11485

8. DUTP Diphosphatase (DUTPDP), EC 3.6.1.-, 3.6.1.23, 3.6.1.9
   dUTP + H2O -> dUMP + H+ + Diphosphate  (cytosol)
   Genes: (ECABU_RS20530 or WP_000976070.1) or (WP_000892317.1 or WP_001305111.1 or ECABU_RS17545)

9. 5-Methylcytosine aminohydrolase (MCSNAH1r), EC 3.5.4.1
   5-Methylcytosine + H2O + H+ -> Ammonium + Thymine  (cytosol)
   Genes: ECABU_RS02175 or WP_021561578.1

10. Thymidine Phosphorylase (TMDPP), EC 2.4.2.2, 2.4.2.4
   phosphate + Thymidine <-> 2-Deoxy-D-ribose 1-phosphate + Thymine  (cytosol)
   Genes: WP_000477811.1 or ECABU_RS25270

11. 5-Nucleotidase (UMP) (NTD2), EC 3.1.3.5
   H2O + UMP -> phosphate + Uridine  (cytosol)
   Genes: ECABU_RS22440 or ECABU_RS22450 or ECABU_RS02805 or ECABU_RS22435

12. 5-Nucleotidase (dCMP) (NTD3), EC 3.1.3.5, 3.1.3.89
   dCMP + H2O -> Deoxycytidine + phosphate  (cytosol)
   Genes: ECABU_RS22435 or ECABU_RS02805 or ECABU_RS22450 or ECABU_RS22440

13. Deoxycytidine Deaminase (DCYTD), EC 3.5.4.5
   Deoxycytidine + H2O + H+ -> Deoxyuridine + Ammonium  (cytosol)
   Genes: (WP_000553553.1 or ECABU_RS12545) or ECABU_RS03025

14. 5-Nucleotidase (CMP) (NTD4), EC 3.1.3.5, 3.1.3.91
   CMP + H2O -> Cytidine + phosphate  (cytosol)
   Genes: ECABU_RS02805 or ECABU_RS22450 or ECABU_RS22440 or ECABU_RS22435

15. Cytidine Deaminase (CYTD), EC 3.5.4.5
   Cytidine + H2O + H+ -> Ammonium + Uridine  (cytosol)
   Genes: (WP_000553553.1 or ECABU_RS12545) or ECABU_RS03025

16. 5-Nucleotidase (dTMP) (NTD5), EC 3.1.3.35, 3.1.3.5, 3.1.3.89
   dTMP + H2O -> phosphate + Thymidine  (cytosol)
   Genes: ECABU_RS22435 or ECABU_RS22440 or ECABU_RS02805 or ECABU_RS22450

Genes: WP_000963841.1, ECABU_RS02175, WP_021561578.1, WP_000553553.1, ECABU_RS12545, ECABU_RS03025, ECABU_RS11485, ECABU_RS23720, ECABU_RS20530, WP_000976070.1, WP_000892317.1, WP_001305111.1, ECABU_RS17545, ECABU_RS02805, ECABU_RS22450, ECABU_RS22440, ECABU_RS22435, ECABU_RS15265, WP_000045178.1, ECABU_RS21840, WP_000477811.1, ECABU_RS25270